Path2Models BMID000000141567: Sulfur metabolism
Organism: Burkholderia xenovorans (strain LB400)
17 reactions and 51 genes.
The model assigns no subsystems; reactions are grouped by the KEGG pathway of their KEGG reaction, so a group may be only a fragment of its pathway. Arrows are two-way because the pipeline did not curate directions.

- acetate + L-cysteine zwitterion ⇌ O-acetyl-L-serine zwitterion + hydrogen sulfide in the intracellular. O3-acetyl-L-serine:hydrogen-sulfide 2-amino-2-carboxyethyltransferase (EC 2.5.1.47, 2.5.1.49, 2.5.1.65, 4.2.99.8), encoded by Bxe_A0990 or Bxe_C0241 or MetaCyc_GJII_7896_MONOMER or MetaCyc_GJII_3555_MONOMER. KEGG R00897.
- CoA + O-acetyl-L-serine zwitterion ⇌ acetyl-CoA(4-) + L-serine in the intracellular. acetyl-CoA:L-serine O-acetyltransferase (EC 2.3.1.30), encoded by Bxe_A1621 or Bxe_B0616 or Bxe_B1555 or Bxe_B2247 or Bxe_C0121 or MetaCyc_GJII_7776_MONOMER or MetaCyc_GJII_5397_MONOMER or MetaCyc_GJII_6096_MONOMER or MetaCyc_GJII_7035_MONOMER or MetaCyc_GJII_2912_MONOMER. KEGG R00586.
- O-succinyl-L-homoserinate(1-) + hydrogen sulfide ⇌ homocysteine zwitterion + succinate(2-) in the intracellular. O4-succinyl-L-homoserine:hydrogen sulfide S-(3-amino-3-carboxypropyl)transferase (EC 2.5.1.-, 2.5.1.48, 4.2.99.9), encoded by Bxe_B2873 or MetaCyc_GJII_4764_MONOMER. KEGG R01288.
- CO(2) + ammonioacetaldehyde + succinate(2-) + HSO(3)(-) ⇌ 2-oxoglutarate + taurine + dioxygen in the intracellular. Taurine, 2-oxoglutarate:O2 oxidoreductase (sulfite-forming) (EC 1.14.11.17), encoded by Bxe_A2155 or Bxe_A2169 or Bxe_B2717 or Bxe_C0112 or Bxe_C0153 or Bxe_C0930 or MetaCyc_GJII_7767_MONOMER or MetaCyc_GJII_2377_MONOMER or MetaCyc_GJII_7808_MONOMER or MetaCyc_GJII_8583_MONOMER or MetaCyc_GJII_4920_MONOMER or MetaCyc_GJII_2363_MONOMER. KEGG R05320.
- H2O + dioxygen + HSO(3)(-) ⇌ H(+) + hydrogen peroxide + sulfate in the intracellular. Sulfite:oxygen oxidoreductase (EC 1.8.3.1), encoded by MetaCyc_GJII_7806_MONOMER or MetaCyc_GJII_7807_MONOMER or MetaCyc_GJII_2365_MONOMER. KEGG R00533.
- H(+) + ATP + sulfate ⇌ diphosphate(3-) + adenosine 5'-phosphosulfate in the intracellular. ATP:sulfate adenylyltransferase (EC 2.7.7.4), encoded by Bxe_A3660 or Bxe_A3661 or MetaCyc_GJII_809_MONOMER or MetaCyc_GJII_810_MONOMER. KEGG R00529.
- H(+) + 3'-phosphoadenosine-5'-phosphosulfate + ADP ⇌ adenosine 5'-phosphosulfate + ATP in the intracellular. ATP:adenylylsulfate 3'-phosphotransferase (EC 2.7.1.25), encoded by Bxe_A2481 or MetaCyc_GJII_2046_MONOMER. KEGG R00509.
- H2O + 3'-phosphoadenosine-5'-phosphosulfate ⇌ adenosine 5'-phosphosulfate + phosphate in the intracellular. 3'-Phospho-5'-adenylyl sulfate 3'-phosphohydrolase (EC 3.1.3.7), encoded by Bxe_A2481. KEGG R00508.
- H(+) + sulfate + ADP ⇌ adenosine 5'-phosphosulfate + phosphate in the intracellular. ADP:sulfate adenylyltransferase (EC 2.7.7.5), encoded by Bxe_A3660 or Bxe_A3661. KEGG R00530.
- H2O + adenosine 5'-phosphosulfate ⇌ 2 H(+) + AMP + sulfate in the intracellular. Adenylylsulfate sulfohydrolase (EC 3.6.2.1), encoded by Bxe_A3660 or Bxe_A3661. KEGG R00531.
- 2 H(+) + H2O + aldehyde + flavin mononucleotide + HSO(3)(-) ⇌ FMNH2 + dioxygen + an alkanesulfonate in the intracellular. alkanesulfonate, reduced-FMN:oxygen oxidoreductase (EC 1.14.14.5), encoded by MetaCyc_GJII_8638_MONOMER or MetaCyc_GJII_5003_MONOMER or MetaCyc_GJII_6109_MONOMER or MetaCyc_GJII_2033_MONOMER. KEGG R07210.
- H2O + formaldehyde + NAD(+) + HSO(3)(-) ⇌ H(+) + NADH(2-) + methanesulfonate + dioxygen in the intracellular. methanesulfonate,NADH:oxygen oxidoreductase (EC 1.14.13.111), encoded by MetaCyc_GJII_8638_MONOMER or MetaCyc_GJII_5003_MONOMER. KEGG R09513.
- 3 H2O + 3 NADP(+) + hydrogen sulfide ⇌ 3 H(+) + 3 NADPH + HSO(3)(-) in the intracellular. hydrogen-sulfide:NADP+ oxidoreductase (EC 1.8.1.2, 1.8.2.2), encoded by Bxe_A3664 or Bxe_B0922 or MetaCyc_GJII_6729_MONOMER or MetaCyc_GJII_806_MONOMER or MetaCyc_GJII_2320_MONOMER. KEGG R00858.
- H(+) + thioredoxin disulfide + adenosine 3',5'-bisphosphate + HSO(3)(-) ⇌ thioredoxin + 3'-phosphoadenosine-5'-phosphosulfate in the intracellular. adenosine 3',5'-bisphosphate,sulfite:oxidized-thioredoxin oxidoreductase (3'-phosphoadenosine-5'-phosphosulfate -forming) (EC 1.8.4.8), encoded by Bxe_A3662 or MetaCyc_GJII_808_MONOMER. KEGG R02021.
- 8 H(+) + 3 reduced ferredoxin + HSO(3)(-) ⇌ 3 oxidized ferredoxin + 3 H2O + hydrogen sulfide in the intracellular. Hydrogen-sulfide:ferredoxin oxidoreductase (EC 1.8.7.1), encoded by Bxe_A3664 or Bxe_B0922. KEGG R00859.
- 3 H2O + hydrogen sulfide + an oxidized electron acceptor ⇌ 6 H(+) + AH2 + HSO(3)(-) in the intracellular. hydrogen-sulfide:acceptor oxidoreductase (EC 1.8.99.1), encoded by Bxe_A3664 or Bxe_B0922. KEGG R00861.
- H(+) + hydrogen cyanide + trioxidosulfanidosulfate(1-) ⇌ H(+) + isothiocyanic acid + HSO(3)(-) in the intracellular. thiosulfate:cyanide sulfurtranserase (EC 2.8.1.1), encoded by MetaCyc_GJII_1551_MONOMER or MetaCyc_GJII_8584_MONOMER or MetaCyc_GJII_4806_MONOMER. KEGG R01931.